KBase model GCF_001941825.1: Fatty Acid Degradation
Organism: Massilia putida
7 reactions and 42 genes.
The model file names no subsystems; reactions are grouped by the subsystem or pathway that their identifiers have in BiGG, VMH, KEGG or MetaCyc, so a group may be only a fragment of its pathway.

- NAD + (S)-3-Hydroxybutyryl-CoA <=> NADH + H+ + Acetoacetyl-CoA in the cytosol. (S)-3-Hydroxybutanoyl-CoA:NAD+ oxidoreductase (EC 1.1.1.211, 1.1.1.35), encoded by BVG12_RS00515 and BVG12_RS28140 and BVG12_RS01330 and BVG12_RS01115 and BVG12_RS00560 and BVG12_RS22490 and BVG12_RS01355 and BVG12_RS03560 and BVG12_RS01380.
- 2 Acetyl-CoA <=> CoA + Acetoacetyl-CoA in the cytosol. Acetyl-CoA:acetyl-CoA C-acetyltransferase (EC 2.3.1.9), encoded by (BVG12_RS19260 and BVG12_RS01120 and BVG12_RS19320 and BVG12_RS31080 and BVG12_RS00795 and BVG12_RS01385 and BVG12_RS01325 and BVG12_RS00820 and BVG12_RS01425 and BVG12_RS22495 and BVG12_RS00860 and BVG12_RS20515 and BVG12_RS01060) or (BVG12_RS19260 and BVG12_RS01120 and BVG12_RS19320 and BVG12_RS31080 and BVG12_RS16480 and BVG12_RS01385 and BVG12_RS01325 and BVG12_RS00820 and BVG12_RS01425 and BVG12_RS22495 and BVG12_RS00860 and BVG12_RS06370 and BVG12_RS20515).
- NADH + H+ + (2E)-Octenoyl-CoA => NAD + Octanoyl-CoA in the cytosol. acyl-CoA dehydrogenase (octanoyl-CoA), encoded by BVG12_RS01015.
- NADH + H+ + (2E)-Tetradecenoyl-CoA => NAD + Myristoyl-CoA in the cytosol. acyl-CoA dehydrogenase (tetradecanoyl-CoA), encoded by BVG12_RS01015.
- (S)-3-Hydroxybutyryl-CoA <=> (R)-3-Hydroxybutanoyl-CoA in the cytosol. (S)-3-Hydroxybutanoyl-CoA 3-epimerase (EC 5.1.2.3), encoded by BVG12_RS00515 and BVG12_RS01330 and BVG12_RS01355 and BVG12_RS03560 and BVG12_RS01380.
- (S)-3-Hydroxybutyryl-CoA <=> H2O + Crotonyl-CoA in the cytosol. (S)-3-Hydroxybutanoyl-CoA hydro-lyase (EC 4.2.1.-, 4.2.1.17, 4.2.1.55), encoded by BVG12_RS00515 and BVG12_RS22500 and BVG12_RS01615 and BVG12_RS00565 and BVG12_RS23340 and BVG12_RS00520 and BVG12_RS03025 and BVG12_RS01375 and BVG12_RS01010 and BVG12_RS00810 and BVG12_RS01155 and BVG12_RS01355 and BVG12_RS26495 and BVG12_RS22490 and BVG12_RS03560 and BVG12_RS01415 and BVG12_RS01300 and BVG12_RS01345 and BVG12_RS01295.
- Crotonyl-CoA + FADH2 => FAD + H+ + Butyryl-CoA in the cytosol. Butanoyl-CoA:oxygen 2-oxidoreductase (EC 1.3.3.6, 1.3.8.1, 1.3.99.-), encoded by BVG12_RS00895 and BVG12_RS19250.